4 hydroxyphenylacetate degradation in Ralstonia solanacearum
Subsystem of Ralstonia solanacearum (kerima01/FluxAnalysis_Ralstonia), a genome-scale metabolic model of Ralstonia solanacearum. It holds 7 reactions and 3 genes.

- proton H + Dioxygen + 4_Hydroxyphenylacetate + Nicotinamide adenine dinucleotide reduced => H2O + NAD+ + 3 4 Dihydroxyphenylacetate in the cytoplasm. 4 hydroxyphenylacetate hydroxylase, encoded by NoAssignment.
- 3 4 Dihydroxyphenylacetate + Dioxygen => proton H + 2 Hydroxy 5 carboxymethylmuconate semialdehyde in the cytoplasm. 3 4 Dihydroxyphenylacetate oxygen 2 3 oxidoreductase decyclizing, encoded by NoAssignment.
- H2O + NAD+ + 2 Hydroxy 5 carboxymethylmuconate semialdehyde => Nicotinamide adenine dinucleotide reduced + 5 Carboxymethyl 2 hydroxymuconate + 2 proton H in the cytoplasm. 5 Carboxymethyl 2 hydroxymuconic semialdehyde NAD oxidoreductase, encoded by RSp0890.
- 5 Carboxymethyl 2 hydroxymuconate <=> 5 Carboxy 2 oxohept 3 enedioate in the cytoplasm. 5 carboxymethyl 2 hydroxymuconate isomerase, encoded by RSc2419.
- 5 Carboxy 2 oxohept 3 enedioate + proton H => CO2 + 2 hydroxyhepta 2 4 dienedioate in the cytoplasm. 5 carboxymethyl 2 oxo hex 3 ene 1 7 dioate decarboxylase, encoded by NoAssignment.
- H2O + 2 hydroxyhepta 2 4 dienedioate => 4 hydroxy 2 ketopimelate in the cytoplasm. 2 hydroxyhepta 2 4 dienedioate hydratase, encoded by NoAssignment.
- 4 hydroxy 2 ketopimelate <=> Pyruvate + Succinic_semialdehyde in the cytoplasm. 4 hydroxy 2 ketopimelate aldolase, encoded by NoAssignment.